One subsystem of Path2Models BMID000000140299, a genome-scale metabolic model of Legionella pneumophila (strain Corby): 5 reactions and 5 genes.
The model assigns no subsystems; reactions are grouped by the KEGG pathway of their KEGG reaction, so a group may be only a fragment of its pathway. Arrows are two-way because the pipeline did not curate directions.

reaction | equation | compartment | EC | gene rule | PMID
acyl-CoA:1-acyl-sn-glycerol-3-phosphate 2-O-acyltransferase | a 1,2-diacylglycerol-3-phosphate + CoA <-> 1-acyl-sn-glycerol 3-phosphate + acyl-CoA | intracellular | 2.3.1.51 | LPC_2749 | -
acyl-CoA:sn-glycerol-3-phosphate 1-O-acyltransferase | CoA + 1-acyl-sn-glycerol 3-phosphate <-> acyl-CoA + sn-glycerol 3-phosphate(2-) | intracellular | 2.3.1.15 | LPC_0808 or LPC_1825 | -
ATP:glycerol 3-phosphotransferase | H(+) + sn-glycerol 3-phosphate(2-) + ADP <-> ATP + alditol | intracellular | 2.7.1.30 | LPC_0830 | -
sn-glycerol-3-phosphate phosphohydrolase | H2O + sn-glycerol 3-phosphate(2-) <-> alditol + phosphate | intracellular | 3.1.3.21 | LPC_0830 | -
D-Glyceraldehyde:NAD+ oxidoreductase | H2O + D-glyceraldehyde + NAD(+) <-> 2 H(+) + NADH(2-) + D-glycerate | intracellular | 1.2.1.3 | LPC_0767 | -

Genes: LPC_2749, LPC_0808, LPC_1825, LPC_0830, LPC_0767

Subsystem: Glycerolipid metabolism